Pentose and glucuronate interconversions in Gardnerella vaginalis
Subsystem of 2702.93 (emmamglass/Gardnerella_Pangenome), a genome-scale metabolic model of Gardnerella vaginalis. It holds 11 reactions and 10 genes.
The model file names no subsystems; reactions are grouped by the subsystem or pathway that their identifiers have in BiGG, VMH, KEGG or MetaCyc, so a group may be only a fragment of its pathway.
Identifiers like evi:Echvi_3082 are KEGG genes, often of other species, which seem to stand in for this genome's matching genes.

reaction | equation | compartment | EC | gene rule | PMID
rxn15321_c: Pectin pectylhydrolase | Pectin + H2O ⇌ Methanol + Pectate | cytosol | 3.1.1.11 | evi:Echvi_3082 | -
rxn01857_c: D-Altronate:NAD+ 3-oxidoreductase | D-Altronate + NAD ⇌ D-Tagaturonate + NADH + H+ | cytosol | 1.1.1.58 | sbu:SpiBuddy_3010 | -
rxn38117_c: GALU | UTP + Glucose-1-phosphate ⇌ PPi + UDP-glucose | cytosol | 2.7.7.9 | sij:SCIP_0699 | -
rxn15219_c: ATP:D-ribulose 5-phosphotransferase | alpha-D-Ribulose + ATP ⇌ ADP + H+ + D-Ribulose5-phosphate | cytosol | 2.7.1.16 | lpl:lp_3556 | -
rxn15245_c: L-Arabinose aldose-ketose-isomerase | alpha-L-Arabinose ⇌ L-Ribulose | cytosol | 5.3.1.4 | pdo:PSDT_0307 | -
rxn01763_c: ATP:L-ribulose 5-phosphotransferase | L-Ribulose + ATP ⇌ L-ribulose-5-phosphate + ADP + H+ | cytosol | 2.7.1.16 | lpl:lp_3556 | -
rxn04082_c: L-ribulose-5-phosphate 4-epimerase | L-ribulose-5-phosphate ⇌ D-Xylulose5-phosphate | cytosol | 5.1.3.4 | bgx:ESN35_01825 | -
rxn32122_c: Xylulokinase | D-Lyxulose + ATP ⇌ D-Xylulose5-phosphate + ADP + H+ | cytosol | 2.7.1.17 | bgx:ESN35_08215 | -
rxn38835_c: D-xylose aldose-ketose-isomerase | alpha-D-Xylose ⇌ D-Lyxulose | cytosol | 5.3.1.5 | badl:BADO_0427 | -
rxn01306_c: 2-Dehydro-3-Deoxy-D-Pentonate Glycolaldehyde-Lyase (Pyruvate-Forming) | 2-Dehydro-3-deoxy-D-xylonate ⇌ Pyruvate + Glycolaldehyde | cytosol | 4.1.2.28 | mart:BTR34_16285 | -
rxn15188_c: D-xylose:NADP+ 1-oxidoreductase | NADP + beta-D-Xylose ⇌ D-Xylonolactone + NADPH + H+ | cytosol | 1.1.1.179 | pkb:B4V02_20495 | -

Genes: bgx:ESN35_08215, bgx:ESN35_01825, evi:Echvi_3082, sbu:SpiBuddy_3010, sij:SCIP_0699, lpl:lp_3556, pdo:PSDT_0307, badl:BADO_0427, mart:BTR34_16285, pkb:B4V02_20495